HOT1A3_2OrMore_gapfill_model_SEED_model (wosnat/HOT1A3-model): Porphyrin and chlorophyll metabolism
Organism: an organism or community that the file does not name
24 reactions and 18 genes.
The model file names no subsystems; reactions are grouped by the subsystem or pathway that their identifiers have in BiGG, VMH, KEGG or MetaCyc, so a group may be only a fragment of its pathway.

1. Uroporphyrinogen I carboxy-lyase, EC 4.1.1.37
   4 H+ + UroporphyrinogenI => 4 CO2 + CoproporphyrinogenI  (cytosol_0)
   Genes: ACZ81_RS18340

2. ATP:cob(I)yrinic acid-a,c-diamide Cobeta-adenosyltransferase, EC 2.5.1.17
   ATP + H+ + Cob(I)yrinate diamide => Triphosphate + Adenosyl cobyrinate diamide  (cytosol_0)
   Genes: ACZ81_RS08145

3. 5 aminolevulinate hydro lyase adding 5 aminolevulinate and cyclizing porphobilinogen forming, EC 4.2.1.24
   2 5-Aminolevulinate => 2 H2O + H+ + Porphobilinogen  (cytosol_0)
   Genes: ACZ81_RS02270

4. porphobilinogen 4 2 carboxyethyl 3 carboxymethylpyrrol 2 ylmethyltransferase hydrolysing, EC 2.5.1.61, 4.3.1.8
   H2O + 4 Porphobilinogen => 4 NH3 + Hydroxymethylbilane  (cytosol_0)
   Genes: ACZ81_RS00520

5. Hydroxymethylbilane hydro-lyase(cyclizing), EC 4.2.1.75
   Hydroxymethylbilane <=> H2O + UroporphyrinogenIII  (cytosol_0)
   Genes: ACZ81_RS00515

6. S-Adenosyl-L-methionine:uroporphyrin-III C-methyltransferase, EC 2.1.1.107
   2 S-Adenosyl-L-methionine + UroporphyrinogenIII <=> 2 S-Adenosyl-homocysteine + H+ + Precorrin 2  (cytosol_0)
   Genes: ACZ81_RS00510 or ACZ81_RS03125 or ACZ81_RS02910

7. S-Adenosyl-L-methionine:uroporphyrin-III C-methyltransferase, EC 1.3.1.76
   NAD + Precorrin 2 <=> NADH + 2 H+ + Sirohydrochlorin  (cytosol_0)
   Genes: ACZ81_RS02910

8. S-Adenosyl-L-methionine:uroporphyrin-III C-methyltransferase, EC 4.99.1.4
   2 H+ + Siroheme <=> Sirohydrochlorin + Fe2+  (cytosol_0)
   Genes: ACZ81_RS02910

9. protoheme ferro lyase protoporphyrin forming, EC 4.99.1.1
   Protoporphyrin + Fe2+ <=> Heme + 2 H+  (cytosol_0)
   Genes: ACZ81_RS18275

10. protoheme IX farnesyltransferase, EC 2.5.1.-
   H2O + Heme + Farnesyldiphosphate => PPi + H+ + hemeO  (cytosol_0)
   Genes: ACZ81_RS19530 or ACZ81_RS18990

11. Fe(II):oxygen oxidoreductase, EC 1.16.3.1
   O2 + 4 H+ + 4 Fe2+ => 2 H2O + 4 fe3  (cytosol_0)
   Genes: ACZ81_RS10365 or ACZ81_RS10360

12. Uroporphyrinogen-III carboxy-lyase, EC 4.1.1.37
   4 H+ + UroporphyrinogenIII => 4 CO2 + CoproporphyrinogenIII  (cytosol_0)
   Genes: ACZ81_RS18340

13. coproporphyrinogen III S adenosyl L methionine oxidoreductasedecarboxylating, EC 1.3.98.3, 1.3.99.22
   2 S-Adenosyl-L-methionine + CoproporphyrinogenIII => 2 CO2 + 2 L-Methionine + ProtoporphyrinogenIX + 2 5'-Deoxyadenosine  (cytosol_0)
   Genes: ACZ81_RS11325

14. Coproporphyrinogen:oxygen oxidoreductase(decarboxylating), EC 1.3.3.3
   O2 + 2 H+ + CoproporphyrinogenIII => 2 H2O + 2 CO2 + ProtoporphyrinogenIX  (cytosol_0)
   Genes: ACZ81_RS00130

15. (S)-4-Amino-5-oxopentanoate 4,5-aminomutase, EC 5.4.3.8
   5-Aminolevulinate <=> L-Glutamate1-semialdehyde  (cytosol_0)
   Genes: ACZ81_RS01840

16. L glutamate semialdehyde NADP plus oxidoreductaseL glutamyl tRNAGlu forming, EC 1.2.1.70
   NADPH + H+ + L-Glutamyl-tRNA-Glu <=> NADP + L-Glutamate1-semialdehyde + tRNA-Glu  (cytosol_0)
   Genes: ACZ81_RS07325

17. L-Glutamate:tRNA(Glu) ligase (AMP-forming), EC 6.1.1.17, 6.1.1.24
   ATP + L-Glutamate + tRNA-Glu => PPi + AMP + H+ + L-Glutamyl-tRNA-Glu  (cytosol_0)
   Genes: ACZ81_RS06785

18. ATP:cobinamide Cobeta-adenosyltransferase, EC 2.5.1.17
   ATP + H+ + Cobinamide => Triphosphate + Adenosyl cobinamide  (cytosol_0)
   Genes: ACZ81_RS08145

19. Adenosyl cobinamide kinase, EC 2.7.1.156
   ATP + Adenosyl cobinamide => H+ + ADP + Adenosyl cobinamide phosphate  (cytosol_0)
   Genes: unknown gene

20. Adenosyl cobinamide phosphate guanyltransferase, EC 2.7.7.62
   Adenosyl cobinamide phosphate + GTP => PPi + H+ + Adenosylcobinamide-GDP  (cytosol_0)
   Genes: unknown gene

21. Adenosylcobalamin 5'-phosphate synthase, EC 2.7.8.26
   Adenosylcobinamide-GDP + alpha-Ribazole => H+ + GMP + Calomide  (cytosol_0)
   Genes: unknown gene

22. ATP:cob(I)alamin Co-beta-adenosyltransferase, EC 2.5.1.17
   ATP + Cbl => Calomide + Triphosphate  (cytosol_0)
   Genes: ACZ81_RS08145

23. Nicotinate nucleotide dimethylbenzimidazole phospho D ribosyltransferase, EC 2.4.2.21
   Dimethylbenzimidazole + Nicotinate ribonucleotide => H+ + Niacin + alpha-Ribazole 5'-phosphate  (cytosol_0)
   Genes: unknown gene

24. alpha-ribazole 5-phosphate phosphatase, EC 3.1.3.73
   H2O + alpha-Ribazole 5'-phosphate => alpha-Ribazole + Phosphate  (cytosol_0)
   Genes: unknown gene

Genes: ACZ81_RS18275, ACZ81_RS18340, ACZ81_RS00520, ACZ81_RS00515, ACZ81_RS08145, ACZ81_RS06785, ACZ81_RS19530, ACZ81_RS18990, ACZ81_RS02270, ACZ81_RS02910, ACZ81_RS01840, ACZ81_RS11325, ACZ81_RS00130, ACZ81_RS10365, ACZ81_RS10360, ACZ81_RS00510, ACZ81_RS03125, ACZ81_RS07325